Butanoate metabolism - Aminobacter sp. Y103A
KEGG pathway amis00650
Organism: Aminobacter sp. Y103A (Prokaryotes > Bacteria > Alphaproteobacteria > Aminobacter)
Genes are placed on KEGG's reference pathway by orthology. The organism may not use every step.
Class: Metabolism > Carbohydrate metabolism

GABA (gamma-Aminobutyrate) shunt (module M00027, partly present):
(1) L-Glutamate => 4-Aminobutanoate. Reaction R00261. No gene is listed for this step.
(2) 4-Aminobutanoate <=> Succinate semialdehyde. 4-Aminobutanoate + 2-Oxoglutarate <=> Succinate semialdehyde + L-Glutamate (R01648, EC 2.6.1.19). Catalysed by 4-aminobutyrate aminotransferase: Amn_03070; 4-aminobutyrate aminotransferase / (S)-3-amino-2-methylpropionate transaminase / 5-aminovalerate transaminase: Amn_23040. Alternatively: 4-Aminobutanoate + Pyruvate <=> Succinate semialdehyde + L-Alanine (R10178, EC 2.6.1.96). Catalysed by 4-aminobutyrate---pyruvate transaminase: Amn_02240.
(3) Succinate semialdehyde => Succinate. Succinate semialdehyde + NAD+ + H2O <=> Succinate + NADH + H+ (R00713, EC 1.2.1.16). Catalysed by succinate-semialdehyde dehydrogenase / glutarate-semialdehyde dehydrogenase: Amn_02210, Amn_10100, Amn_11520, Amn_23030, Amn_24870, Amn_33580, Amn_pa01680, Amn_pb01170. Alternatively: Succinate semialdehyde + NADP+ + H2O <=> Succinate + NADPH + H+ (R00714, EC 1.2.1.16, 1.2.1.79). Catalysed by succinate-semialdehyde dehydrogenase / glutarate-semialdehyde dehydrogenase: Amn_02210, Amn_10100, Amn_11520, Amn_23030, Amn_24870, Amn_33580, Amn_pa01680, Amn_pb01170.

Ketone body biosynthesis, acetyl-CoA => acetoacetate/3-hydroxybutyrate/acetone (module M00088, partly present):
(1) Acetyl-CoA <=> Acetoacetyl-CoA. 2 Acetyl-CoA <=> CoA + Acetoacetyl-CoA (R00238, EC 2.3.1.9). Catalysed by acetyl-CoA C-acetyltransferase: Amn_09070, Amn_17200, Amn_27700, Amn_27980, Amn_48450, Amn_49870, Amn_pb02530.
(2) Acetoacetyl-CoA + Acetyl-CoA => (S)-3-Hydroxy-3-methylglutaryl-CoA. Reaction R01978. No gene is listed for this step.
(3) (S)-3-Hydroxy-3-methylglutaryl-CoA => Acetoacetate + Acetyl-CoA. (S)-3-Hydroxy-3-methylglutaryl-CoA <=> Acetyl-CoA + Acetoacetate (R01360, EC 4.1.3.4). Catalysed by hydroxymethylglutaryl-CoA lyase: Amn_pb00540.
(4) Acetoacetate <=> (R)-3-Hydroxybutanoate. (R)-3-Hydroxybutanoate + NAD+ <=> Acetoacetate + NADH + H+ (R01361, EC 1.1.1.30). Catalysed by 3-hydroxybutyrate dehydrogenase: Amn_50000.
(5) From the product of step 3: Acetoacetate => Acetone. Acetoacetate <=> Acetone + CO2 (R01366, EC 4.1.1.4). Catalysed by acetoacetate decarboxylase: Amn_11090.

Further reactions:
Acetoacetate => Acetoacetyl-CoA. ATP + Acetoacetate + CoA <=> AMP + Diphosphate + Acetoacetyl-CoA (R01357, EC 6.2.1.16). Catalysed by acetoacetyl-CoA synthetase: Amn_14340.
Succinate <=> Fumarate. Quinone + Succinate <=> Hydroquinone + Fumarate (R02164, EC 1.3.5.1). Catalysed by succinate dehydrogenase flavoprotein subunit: Amn_52250; succinate dehydrogenase iron-sulfur subunit: Amn_52220; succinate dehydrogenase cytochrome b subunit: Amn_52270; succinate dehydrogenase membrane anchor subunit: Amn_52260.
Pyruvate => (S)-2-Acetolactate. (S)-2-Acetolactate + CO2 <=> 2 Pyruvate (R00226, EC 2.2.1.6). Catalysed by acetolactate synthase I/II/III large subunit: Amn_01220, Amn_35660, Amn_36760, Amn_45260, Amn_pa01560; acetolactate synthase I/III small subunit: Amn_35650.
Diacetyl => (S)-Acetoin. Diacetyl + NADH + H+ <=> (S)-Acetoin + NAD+ (R09078, EC 1.1.1.304). Catalysed by meso-butanediol dehydrogenase / (S,S)-butanediol dehydrogenase / diacetyl reductase: Amn_28060.
(S)-Acetoin <=> (S,S)-Butane-2,3-diol. (S,S)-Butane-2,3-diol + NAD+ <=> (S)-Acetoin + NADH + H+ (R03707, EC 1.1.1.76). Catalysed by meso-butanediol dehydrogenase / (S,S)-butanediol dehydrogenase / diacetyl reductase: Amn_28060.
Pyruvate => Acetyl-CoA. 2 Reduced ferredoxin + Acetyl-CoA + CO2 + 2 H+ <=> 2 Oxidized ferredoxin + Pyruvate + CoA (R01196, EC 1.2.7.11). Catalysed by 2-oxoglutarate/2-oxoacid ferredoxin oxidoreductase subunit alpha: Amn_pa03770; 2-oxoglutarate/2-oxoacid ferredoxin oxidoreductase subunit beta: Amn_pa03760.
Butanoyl-CoA => Crotonoyl-CoA. Butanoyl-CoA + FAD <=> FADH2 + Crotonoyl-CoA (R01175, EC 1.3.8.1). Catalysed by butyryl-CoA dehydrogenase: Amn_pb02470.
Crotonoyl-CoA <=> (S)-3-Hydroxybutanoyl-CoA. (S)-3-Hydroxybutanoyl-CoA <=> Crotonoyl-CoA + H2O (R03026, EC 4.2.1.150, 4.2.1.17). Catalysed by enoyl-CoA hydratase: Amn_07290; short-chain-enoyl-CoA hydratase: Amn_43450, Amn_pb02450; 3-hydroxyacyl-CoA dehydrogenase / enoyl-CoA hydratase / 3-hydroxybutyryl-CoA epimerase: Amn_09080.
(S)-3-Hydroxybutanoyl-CoA <=> Acetoacetyl-CoA. (S)-3-Hydroxybutanoyl-CoA + NAD+ <=> Acetoacetyl-CoA + NADH + H+ (R01975, EC 1.1.1.35). Catalysed by 3-hydroxyacyl-CoA dehydrogenase / enoyl-CoA hydratase / 3-hydroxybutyryl-CoA epimerase: Amn_09080; 3-hydroxyacyl-CoA dehydrogenase: Amn_27920, Amn_pa02250.
(S)-3-Hydroxybutanoyl-CoA <=> Acetoacetyl-CoA. (S)-3-Hydroxybutanoyl-CoA + NADP+ <=> Acetoacetyl-CoA + NADPH + H+ (R01976, EC 1.1.1.157). Catalysed by 3-hydroxybutyryl-CoA dehydrogenase: Amn_45990, Amn_pb02480, Amn_pb02520.
(S)-3-Hydroxybutanoyl-CoA <=> (R)-3-Hydroxybutanoyl-CoA (R03276, EC 5.1.2.3). Catalysed by 3-hydroxyacyl-CoA dehydrogenase / enoyl-CoA hydratase / 3-hydroxybutyryl-CoA epimerase: Amn_09080.
(R)-3-Hydroxybutanoyl-CoA <=> Acetoacetyl-CoA. (R)-3-Hydroxybutanoyl-CoA + NADP+ <=> Acetoacetyl-CoA + NADPH + H+ (R01977, EC 1.1.1.36). Catalysed by acetoacetyl-CoA reductase: Amn_28100, Amn_49860.
(R)-3-Hydroxybutanoyl-CoA <=> Poly-beta-hydroxybutyrate. n (R)-3-Hydroxybutanoyl-CoA <=> Poly-beta-hydroxybutyrate + n CoA (R04254, EC 2.3.1.304). Catalysed by poly[(R)-3-hydroxyalkanoate] polymerase subunit PhaC: Amn_30300.
Poly-beta-hydroxybutyrate <=> (R)-3-((R)-3-Hydroxybutanoyloxy)butanoate. Poly-beta-hydroxybutyrate + H2O <=> Poly[(R)-3-hydroxybutanoate]x + (R)-3-((R)-3-Hydroxybutanoyloxy)butanoate (R05118, EC 3.1.1.75). Catalysed by poly(3-hydroxybutyrate) depolymerase: Amn_00740.
Maleic acid <=> Fumarate (R01087, EC 5.2.1.1). Catalysed by maleate isomerase: Amn_pa03480.
2-Hydroxyglutarate <=> 2-Hydroxyglutaryl-CoA. Acetyl-CoA + 2-Hydroxyglutarate <=> Acetate + 2-Hydroxyglutaryl-CoA (R04000, EC 2.8.3.12). Catalysed by glutaconate CoA-transferase, subunit A: Amn_13780; glutaconate CoA-transferase, subunit B: Amn_13790, Amn_27940.
meso-2,3-Butanediol <=> (R)-Acetoin. meso-2,3-Butanediol + NAD+ <=> (R)-Acetoin + NADH + H+ (R10505, EC 1.1.1.-). Catalysed by meso-butanediol dehydrogenase / (S,S)-butanediol dehydrogenase / diacetyl reductase: Amn_28060.
